Alanine, aspartate and glutamate metabolism - Bifidobacterium adolescentis 22L
KEGG pathway badl00250
Organism: Bifidobacterium adolescentis 22L (Prokaryotes > Bacteria > Actinomycetota > Bifidobacterium)
Genes are placed on KEGG's reference pathway by orthology. The organism may not use every step.
Class: Metabolism > Amino acid metabolism

[Reactions]
L-Glutamate => 4-Aminobutanoate. L-Glutamate <=> 4-Aminobutanoate + CO2 (R00261, EC 4.1.1.15). Catalysed by glutamate decarboxylase: BADO_1434.
L-Glutamate <=> Ammonia + 2-Oxoglutarate. L-Glutamate + NADP+ + H2O <=> 2-Oxoglutarate + Ammonia + NADPH + H+ (R00248, EC 1.4.1.13, 1.4.1.4). Catalysed by glutamate dehydrogenase (NADP+): BADO_0008; glutamate synthase (NADPH) large chain: BADO_0796; glutamate synthase (NADPH) small chain: BADO_0797.
L-Glutamine + 2-Oxoglutarate => L-Glutamate. 2 L-Glutamate + NADP+ <=> L-Glutamine + 2-Oxoglutarate + NADPH + H+ (R00114, EC 1.4.1.13). Catalysed by glutamate synthase (NADPH) large chain: BADO_0796; glutamate synthase (NADPH) small chain: BADO_0797.
L-Glutamate => L-Glutamine. ATP + L-Glutamate + Ammonia <=> ADP + Orthophosphate + L-Glutamine (R00253, EC 6.3.1.2). Catalysed by glutamine synthetase: BADO_0999, BADO_1181.
L-Glutamine => Ammonia + L-Glutamate. L-Glutamine + H2O <=> L-Glutamate + Ammonia (R00256, EC 6.3.5.5). Catalysed by carbamoyl-phosphate synthase large subunit: BADO_0549; carbamoyl-phosphate synthase small subunit: BADO_0548.
L-Glutamine => Carbamoyl phosphate. 2 ATP + L-Glutamine + HCO3- + H2O <=> 2 ADP + Orthophosphate + L-Glutamate + Carbamoyl phosphate (R00575, EC 6.3.5.5). Catalysed by carbamoyl-phosphate synthase large subunit: BADO_0549; carbamoyl-phosphate synthase small subunit: BADO_0548.
L-Glutamine => D-Glucosamine 6-phosphate. L-Glutamine + D-Fructose 6-phosphate <=> L-Glutamate + D-Glucosamine 6-phosphate (R00768, EC 2.6.1.16). Catalysed by glutamine---fructose-6-phosphate transaminase (isomerizing): BADO_0490.
L-Glutamine => 5-Phosphoribosylamine. 5-Phosphoribosylamine + Diphosphate + L-Glutamate <=> L-Glutamine + 5-Phospho-alpha-D-ribose 1-diphosphate + H2O (R01072, EC 2.4.2.14). Catalysed by amidophosphoribosyltransferase: BADO_0533.
L-Alanine <=> Pyruvate. L-Alanine + 2-Oxoglutarate <=> Pyruvate + L-Glutamate (R00258, EC 2.6.1.2). Catalysed by alanine-synthesizing transaminase: BADO_0884.
L-Aspartate <=> Oxaloacetate. L-Aspartate + 2-Oxoglutarate <=> Oxaloacetate + L-Glutamate (R00355, EC 2.6.1.1). Catalysed by aspartate aminotransferase: BADO_0253; aspartate aminotransferase: BADO_0204.
L-Asparagine => L-Aspartate. L-Asparagine + H2O <=> L-Aspartate + Ammonia (R00485, EC 3.5.1.1). Catalysed by L-asparaginase: BADO_0046; L-asparaginase / beta-aspartyl-peptidase: BADO_1325.
L-Aspartate <=> D-Aspartate (R00491, EC 5.1.1.13). Catalysed by aspartate racemase: BADO_1138.
L-Aspartate <=> L-Asparagine. ATP + L-Aspartate + L-Glutamine + H2O <=> AMP + Diphosphate + L-Asparagine + L-Glutamate (R00578, EC 6.3.5.4). Catalysed by asparagine synthase (glutamine-hydrolysing): BADO_1128.
L-Aspartate => N6-(1,2-Dicarboxyethyl)-AMP. GTP + IMP + L-Aspartate <=> GDP + Orthophosphate + N6-(1,2-Dicarboxyethyl)-AMP (R01135, EC 6.3.4.4). Catalysed by adenylosuccinate synthase: BADO_0054.
N6-(1,2-Dicarboxyethyl)-AMP => Fumarate. N6-(1,2-Dicarboxyethyl)-AMP <=> Fumarate + AMP (R01083, EC 4.3.2.2). Catalysed by adenylosuccinate lyase: BADO_0568.
L-Aspartate => N-Carbamoyl-L-aspartate. Carbamoyl phosphate + L-Aspartate <=> Orthophosphate + N-Carbamoyl-L-aspartate (R01397, EC 2.1.3.2). Catalysed by aspartate carbamoyltransferase catalytic subunit: BADO_0807; aspartate carbamoyltransferase regulatory subunit: BADO_0808.
L-Aspartate => N-(L-Arginino)succinate. ATP + L-Citrulline + L-Aspartate <=> AMP + Diphosphate + N-(L-Arginino)succinate (R01954, EC 6.3.4.5). Catalysed by argininosuccinate synthase: BADO_0984.
N-(L-Arginino)succinate => Fumarate. N-(L-Arginino)succinate <=> Fumarate + L-Arginine (R01086, EC 4.3.2.1). Catalysed by argininosuccinate lyase: BADO_0983.

[Compounds on the reference map, across all species]
Ammonia; Pyruvate; L-Glutamate; 2-Oxoglutarate; Oxaloacetate; L-Alanine; Succinate; L-Aspartate; L-Glutamine; Fumarate; L-Asparagine; Citrate; Carbamoyl phosphate; Succinate semialdehyde; 4-Aminobutanoate; D-Glucosamine 6-phosphate; D-Aspartate; N-Carbamoyl-L-aspartate; 2-Oxoglutaramate; N-Acetyl-L-aspartate; 2-Oxosuccinamate; 5-Phosphoribosylamine; N-(L-Arginino)succinate; N6-(1,2-Dicarboxyethyl)-AMP; (S)-1-Pyrroline-5-carboxylate; N-Acetylaspartylglutamate; beta-Citryl-L-glutamate; N-Acetylaspartylglutamylglutamate

[Related pathways]
Glycolysis / Gluconeogenesis; Citrate cycle (TCA cycle); Arginine biosynthesis; Purine metabolism; Pyrimidine metabolism; Glycine, serine and threonine metabolism; Monobactam biosynthesis; Lysine biosynthesis; Arginine and proline metabolism; Histidine metabolism; Cyanoamino acid metabolism; D-Amino acid metabolism; Glutathione metabolism; Amino sugar and nucleotide sugar metabolism; Pyruvate metabolism; Glyoxylate and dicarboxylate metabolism; Butanoate metabolism; C5-Branched dibasic acid metabolism; Nicotinate and nicotinamide metabolism; Pantothenate and CoA biosynthesis; Nitrogen metabolism
